phaeogem Ectocarpus sp2 MALE: L-valine degradation I
Organism: Ectocarpus
5 reactions and 21 genes.

- (S)-3-hydroxy-isobutanoyl-CoA + H2O → (S)-3-hydroxy-isobutanoate + H+ + coenzyme A in the cytosol. 3-hydroxy-2-methylpropanoyl-CoA hydrolase, encoded by (Ecto_sp2_M_contig995_16804_1) or (Ecto_sp2_M_contig171_4356_1) or (Ecto_sp2_M_contig7147_14156_1) or (Ecto_sp2_M_contig589_12636_1) or (Ecto_sp2_M_contig274_7527_1) or (Ecto_sp2_M_contig5720_12397_1) or (Ecto_sp2_M_contig5146_11601_1) or (Ecto_sp2_M_contig5483_12079_1) or (Ecto_sp2_M_contig6580_13512_1) or (Ecto_sp2_M_contig3453_8967_1).
- (S)-3-hydroxy-isobutanoate + NAD+ → H+ + NADH + (S)-methylmalonate-semialdehyde in the cytosol. 3-HYDROXYISOBUTYRATE-DEHYDROGENASE-RXN, encoded by (Ecto_sp2_M_contig119_1454_1) or (Ecto_sp2_M_contig2252_6306_1) or (Ecto_sp2_M_contig6365_13217_1).
- H2O + (S)-methylmalonate-semialdehyde + coenzyme A + NAD+ → hydrogencarbonate + NADH + H+ + propanoyl-CoA in the cytosol. RXN-11213, encoded by (Ecto_sp2_M_contig1395_2779_1) or (Ecto_sp2_M_contig531_11847_1) or (Ecto_sp2_M_contig420_10234_1) or (Ecto_sp2_M_contig9700_16598_1).
- L-valine + 2-oxoglutarate ⇌ L-glutamate + 3-methyl-2-oxobutanoate in the cytosol. L-Valine:2-oxoglutarate aminotransferase, encoded by (Ecto_sp2_M_contig9246_16186_1) or (Ecto_sp2_M_contig9468_16376_1) or (Ecto_sp2_M_contig5337_11884_1).
- H+ + isobutanoyl-CoA + an oxidized electron-transfer flavoprotein → methylacrylyl-CoA + a reduced electron-transfer flavoprotein in the cytosol. isobutyryl-CoA dehydrogenase, encoded by Ecto_sp2_M_contig1386_2713_1.

Genes: Ecto_sp2_M_contig119_1454_1, Ecto_sp2_M_contig2252_6306_1, Ecto_sp2_M_contig6365_13217_1, Ecto_sp2_M_contig995_16804_1, Ecto_sp2_M_contig171_4356_1, Ecto_sp2_M_contig7147_14156_1, Ecto_sp2_M_contig589_12636_1, Ecto_sp2_M_contig274_7527_1, Ecto_sp2_M_contig5720_12397_1, Ecto_sp2_M_contig5146_11601_1, Ecto_sp2_M_contig5483_12079_1, Ecto_sp2_M_contig6580_13512_1, Ecto_sp2_M_contig3453_8967_1, Ecto_sp2_M_contig9246_16186_1, Ecto_sp2_M_contig9468_16376_1, Ecto_sp2_M_contig5337_11884_1, Ecto_sp2_M_contig1386_2713_1, Ecto_sp2_M_contig1395_2779_1, Ecto_sp2_M_contig531_11847_1, Ecto_sp2_M_contig420_10234_1, Ecto_sp2_M_contig9700_16598_1